# Lysine degradation - Rhodococcus sp. WB1
KEGG pathway rhow00310
Organism: Rhodococcus sp. WB1 (Prokaryotes > Bacteria > Actinomycetota > Rhodococcus)
Derived from the reference map by orthology, which does not show that the pathway is active here.
Class: Metabolism > Amino acid metabolism

Reactions
- 5-Aminopentanoate <=> 5-Oxopentanoate. 5-Aminopentanoate + 2-Oxoglutarate <=> 5-Oxopentanoate + L-Glutamate (R02274, EC 2.6.1.48). Catalysed by 4-aminobutyrate aminotransferase / (S)-3-amino-2-methylpropionate transaminase / 5-aminovalerate transaminase: A4U64_02685, A4U64_24920.
- 5-Oxopentanoate <=> Glutarate. 5-Oxopentanoate + NAD+ + H2O <=> Glutarate + NADH + H+ (R02401, EC 1.2.1.20). Catalysed by succinate-semialdehyde dehydrogenase / glutarate-semialdehyde dehydrogenase: A4U64_02680, A4U64_17795, A4U64_24005.
- Glutaryl-CoA => Crotonoyl-CoA. Glutaryl-CoA + Electron-transferring flavoprotein <=> Crotonoyl-CoA + Reduced electron-transferring flavoprotein + CO2 (R02488, EC 1.3.8.6). Catalysed by glutaryl-CoA dehydrogenase: A4U64_18120, A4U64_24925.
- Crotonoyl-CoA => (S)-3-Hydroxybutanoyl-CoA. (S)-3-Hydroxybutanoyl-CoA <=> Crotonoyl-CoA + H2O (R03026, EC 4.2.1.17). Catalysed by enoyl-CoA hydratase: A4U64_08185, A4U64_14595; 3-hydroxyacyl-CoA dehydrogenase / enoyl-CoA hydratase / 3-hydroxybutyryl-CoA epimerase: A4U64_22255.
- (S)-3-Hydroxybutanoyl-CoA <=> Acetoacetyl-CoA. (S)-3-Hydroxybutanoyl-CoA + NAD+ <=> Acetoacetyl-CoA + NADH + H+ (R01975, EC 1.1.1.35). Catalysed by 3-hydroxyacyl-CoA dehydrogenase / enoyl-CoA hydratase / 3-hydroxybutyryl-CoA epimerase: A4U64_22255.
- Acetoacetyl-CoA => Acetyl-CoA. 2 Acetyl-CoA <=> CoA + Acetoacetyl-CoA (R00238, EC 2.3.1.9). Catalysed by acetyl-CoA C-acetyltransferase: A4U64_00315, A4U64_00490, A4U64_02140, A4U64_14350, A4U64_14865, A4U64_17345, A4U64_19025, A4U64_20365, A4U64_20595, A4U64_22260, A4U64_25055, A4U64_25985, A4U64_26145, A4U64_26185.
- L-2-Aminoadipate 6-semialdehyde <=> L-2-Aminoadipate (R13037). Catalysed by L-aminoadipate-semialdehyde dehydrogenase: A4U64_07285.
- Enzyme N6-(dihydrolipoyl)lysine => Enzyme N6-(lipoyl)lysine. Enzyme N6-(dihydrolipoyl)lysine + NAD+ <=> Enzyme N6-(lipoyl)lysine + NADH + H+ (R07618, EC 1.8.1.4). Catalysed by dihydrolipoyl dehydrogenase: A4U64_02365, A4U64_04855.
- 4-Trimethylammoniobutanal => 4-Trimethylammoniobutanoate. 4-Trimethylammoniobutanal + NAD+ + H2O <=> 4-Trimethylammoniobutanoate + NADH + H+ (R03283, EC 1.2.1.3). Catalysed by aldehyde dehydrogenase (NAD+): A4U64_02020, A4U64_10370, A4U64_14885, A4U64_19005, A4U64_19120, A4U64_26390, A4U64_26575.
